# Trehalose Biosynthesis I (SMP0511164)

Organism: Bacteroides coprocola
Category: Metabolite Pathway / Metabolic
Propagated by homology from SMP0002100

## Description
Trehalose is a disaccharide made of two glucose molecules that can be used as a store of energy, as well as water retention and protection from freezing at low temperatures. In this pathway, glucose-6-phosphate from the galactose metabolism pathway combines with uridine diphosphate glucose to form alpha,alpha-trehalose 6-phosphate, as well as uridine 5’-diphosphate and a hydrogen ion as byroducts in a reaction catalyzed by alpha,alpha-trehalose-phosphate synthase [UDP-forming]. Following this, alpha,alpha-trehalose 6-phosphate is converted to alpha,alpha-trehalose following the hydrolytic cleavage of its phosphate group by trehalose-phosphate phosphatase. Alpha,alpha-trehalose can then function as energy stores until it is broken down as a part of the trehalose degradation pathway when needed.